A KEGG organism pathway
Organism: Commensalibacter melissae AMU001 (Prokaryotes > Bacteria > Alphaproteobacteria > Commensalibacter)
Projected from a reference pathway through KEGG orthologs, so not all of it need apply to this organism.

## Reactions
* (Z)-But-2-ene-1,2,3-tricarboxylate <=> (2S,3R)-3-Hydroxybutane-1,2,3-tricarboxylate. (2S,3R)-3-Hydroxybutane-1,2,3-tricarboxylate <=> (Z)-But-2-ene-1,2,3-tricarboxylate + H2O (R04425, EC 4.2.1.99). Catalysed by aconitate hydratase A / 2-methylisocitrate dehydratase: acnA (D9V35_08480).
* Propanoyl phosphate <=> Propanoyl-CoA. Propanoyl-CoA + Orthophosphate <=> Propanoyl phosphate + CoA (R00921, EC 2.3.1.8). Catalysed by phosphate acetyltransferase: D9V35_02560.
* Enzyme N6-(dihydrolipoyl)lysine => Enzyme N6-(lipoyl)lysine. Enzyme N6-(dihydrolipoyl)lysine + NAD+ <=> Enzyme N6-(lipoyl)lysine + NADH + H+ (R07618, EC 1.8.1.4). Catalysed by dihydrolipoyl dehydrogenase: D9V35_08290.
* Propanoate <=> Propanoyl phosphate. ATP + Propanoate <=> ADP + Propanoyl phosphate (R01353, EC 2.7.2.1). Catalysed by acetate kinase: D9V35_04710.
* Acetyl-CoA => Malonyl-CoA. ATP + Acetyl-CoA + HCO3- <=> ADP + Orthophosphate + Malonyl-CoA (R00742, EC 6.4.1.2). Catalysed by acetyl-CoA carboxylase, biotin carboxylase subunit: accC (D9V35_00145); acetyl-CoA carboxylase carboxyl transferase subunit alpha: D9V35_06465; acetyl-CoA carboxylase carboxyl transferase subunit beta: D9V35_08770; acetyl-CoA carboxylase biotin carboxyl carrier protein: accB (D9V35_00140).
* Methylglyoxal => Hydroxyacetone. Methylglyoxal + NADPH + H+ <=> Hydroxyacetone + NADP+ (R02528, EC 1.1.1.-). Catalysed by NADP-dependent alcohol dehydrogenase: D9V35_00005.
* Hydroxyacetone => Propane-1,2-diol. Propane-1,2-diol + NAD+ <=> Hydroxyacetone + NADH + H+ (R10717, EC 1.1.1.6). Catalysed by glycerol dehydrogenase: D9V35_02905.
* (S)-Lactaldehyde <=> Methylglyoxal. (S)-Lactaldehyde + NAD+ <=> Methylglyoxal + NADH + H+ (R10715, EC 1.1.1.6). Catalysed by glycerol dehydrogenase: D9V35_02905.

The pathway described above: Propanoate metabolism - Commensalibacter melissae AMU001
KEGG pathway coq00640
Class: Metabolism > Carbohydrate metabolism
